AGORA2 Escherichia coli 2749250: O-glycan degradation
Organism: Escherichia coli 2749250
5 reactions and 3 genes.

1. GD1b synthase (GD1BS)
   CMP-N-acetyl-beta-neuraminate(2-) + ganglioside GM1 <=> CMP + GD1b + H+  (cytosol)
   Genes: EC2749250_RS21750 or WP_000347237.1

2. GD2 synthase (GD2S)
   N-Acetyl-D-galactosaminyl-1,4-beta-N-acetylneuraminyl-2,3-alpha-D- galactosyl-1,4-beta-D-glucosylceramide + CMP-N-acetyl-beta-neuraminate(2-) <=> CMP + GD2 + H+  (cytosol)
   Genes: WP_000347237.1 or EC2749250_RS21750

3. GQ1 synthase (GQ1S)
   CMP-N-acetyl-beta-neuraminate(2-) + GT1a <=> CMP + GQ1 + H+  (cytosol)
   Genes: EC2749250_RS21750 or WP_000347237.1

4. GT1b synthase (GT1BS)
   CMP-N-acetyl-beta-neuraminate(2-) + N-acetylneuraminosyl-D-galactosyl-N-acetyl-D-galactosaminyl-(N-acetylneuraminosyl)-D-galactosyl-D-glucosylceramide dianion <=> CMP + GT1b + H+  (cytosol)
   Genes: EC2749250_RS21750 or WP_000347237.1

5. Sialidase, Cytosol (Neu2) (NEU23)
   GT1b + H2O => N-acetylneuraminate + GD1b  (cytosol)
   Genes: WP_001461222.1
   MetaNetX MNXR85310